Folate metabolism in Staphylococcus lugdunensis HKU09 01
Subsystem of AGORA2 Staphylococcus lugdunensis HKU09 01, a genome-scale metabolic model of Staphylococcus lugdunensis HKU09 01, version 2.01. It holds 31 reactions and 24 genes.

1. 4-amino-4-deoxychorismate synthase (ADCS), EC 2.6.1.85
   chorismate + L-glutamine => 4-amino-4-deoxychorismate + L-glutamate  (cytosol)
   Genes: 698737.3.2062_22.peg or 698737.3.2063_21.peg

2. 4-aminobenzoate synthase (ADCL), EC 4.1.3.38
   4-amino-4-deoxychorismate => 4-Aminobenzoate + H+ + Pyruvate  (cytosol)
   Genes: 698737.3.2061.peg

3. dihydropteroate synthase (DHPS), EC 2.5.1.15
   2-Amino-4-hydroxy-6-hydroxymethyl-7,8-dihydropteridine + 4-Aminobenzoate => Dihydropteroate + H2O  (cytosol)
   Genes: g.3016.peg.1281

4. dihydrofolate synthase (DHFS), EC 6.3.2.12
   ATP + Dihydropteroate + L-glutamate => ADP + 7,8-Dihydrofolate + H+ + phosphate  (cytosol)
   Genes: 698737.3.1204_11_19.peg

5. dihydrofolate reductase (DHFOR2), EC 1.5.1.3
   7,8-Dihydrofolate + NADP+ <=> Folate + NADPH  (cytosol)
   Genes: g.3016.peg.4

6. Dihydrofolate Reductase (DHFR), EC 1.5.1.3
   7,8-Dihydrofolate + H+ + NADPH <=> NADP+ + 5,6,7,8-Tetrahydrofolate  (cytosol)
   Genes: 698737.3.1457_12.peg

7. Folylpolyglutamate Synthetase (FPGS), EC 6.3.2.17
   ATP + 4 L-glutamate + 5,6,7,8-Tetrahydrofolate => pentaglutamyl folate (THF) + ADP + 3 H2O + H+ + phosphate  (cytosol)
   Genes: 698737.3.peg.1204

8. TetrahydrofolateL-glutamate gamma-ligase (ADP-forming) (FPGS_tm), EC 6.3.2.17
   ATP + L-glutamate + 5,6,7,8-Tetrahydrofolate => ADP + H+ + phosphate + Tetrahydrofolyl-[Glu](2)  (cytosol)
   Genes: 698737.3.1204_11_19.peg

9. Formate-Tetrahydrofolate Ligase (FTHFL), EC 6.3.2.17
   ATP + Formate + 5,6,7,8-Tetrahydrofolate => 10-Formyltetrahydrofolate + ADP + phosphate  (cytosol)
   Genes: g.3016.peg.799

10. Folylpolyglutamate Synthetase (10Fthf) (FPGS7), EC 6.3.2.17
   10-Formyltetrahydrofolate + ATP + 4 L-glutamate => 10-formyltetrahydrofolate-[Glu](5) + ADP + 3 H2O + H+ + phosphate  (cytosol)
   Genes: g.3016.peg.320 and g.3016.peg.320

11. Methenyltetrahydrofolate Cyclohydrolase (MTHFC), EC 3.5.4.9
   H2O + 5,10-Methenyltetrahydrofolate <=> 10-Formyltetrahydrofolate + H+  (cytosol)
   Genes: g.3016.peg.799 or (g.3016.peg.152 and g.3016.peg.152)

12. Glutamate formiminotransferase (EC 2.1.2.5) @ Glutamate formyltransferase (GLUFORT)
   5-Formiminotetrahydrofolate + L-glutamate <=> N-Formimidoyl-L-glutamate + H+ + 5,6,7,8-Tetrahydrofolate  (cytosol)
   Genes: g.3016.peg.427

13. Glycine Cleavage System (GLYCL), EC 2.1.2.10
   Glycine + NAD+ + 5,6,7,8-Tetrahydrofolate => CO2 + 5,10-Methylenetetrahydrofolate + NADH + Ammonium  (cytosol)
   Genes: g.3016.peg.495

14. methylenetetrahydrofolate reductase NADPH2 (METFR), EC 1.5.1.20
   5-Methyltetrahydrofolate + NADP+ <=> 2 H+ + 5,10-Methylenetetrahydrofolate + NADPH  (cytosol)
   Genes: g.3016.peg.1770

15. Methylenetetrahydrofolate Dehydrogenase (NADP) (MTHFD), EC 1.5.1.5
   5,10-Methylenetetrahydrofolate + NADP+ <=> 5,10-Methenyltetrahydrofolate + NADPH  (cytosol)
   Genes: g.3016.peg.152 and g.3016.peg.152

16. aminomethyltransferase (FOMETR)
   5-formyltetrahydrofolate(2-) + H+ <=> H2O + 5,10-Methenyltetrahydrofolate  (cytosol)
   Genes: g.3016.peg.495

17. dihydropteroate synthase (DHPS2), EC 2.5.1.15
   4-Aminobenzoate + 6-hydroxymethyl-dihydropterin pyrophosphate => Dihydropteroate + Diphosphate  (cytosol)
   Genes: 698737.3.peg.2321

18. dihydropteroate synthase (FOLD3), EC 2.5.1.15
   2-Amino-4-hydroxy-6-hydroxymethyl-7,8-dihydropteridine diphosphate + 4-Aminobenzoate => Dihydropteroate + Diphosphate  (cytosol)
   Genes: 698737.3.2321.peg

19. alkaline phosphatase (Dihydroneopterin) (AKP1), EC 3.1.3.1
   7,8-dihydroneopterin 3-triphosphate(4-) + 3 H2O => Dihydroneopterin + 2 H+ + 3 phosphate  (cytosol)
   Genes: g.3016.peg.1883

20. dihydroneopterin aldolase (DHNPA), EC 4.1.2.25
   Dihydroneopterin => 2-Amino-4-hydroxy-6-hydroxymethyl-7,8-dihydropteridine + glycolaldehyde  (cytosol)
   Genes: 698737.3.2320_7.peg

21. 2-amino-4-hydroxy-6-hydroxymethyldihydropteridine diphosphokinase (HPPK), EC 2.7.6.3
   2-Amino-4-hydroxy-6-hydroxymethyl-7,8-dihydropteridine + ATP => 2-Amino-4-hydroxy-6-hydroxymethyl-7,8-dihydropteridine diphosphate + AMP + H+  (cytosol)
   Genes: 698737.3.2319.peg

22. dihydroneopterin aldolase (DHNPA2), EC 4.1.2.25
   Dihydroneopterin => 6-hydroxymethyl dihydropterin + glycolaldehyde  (cytosol)
   Genes: 698737.3.peg.2320

23. 6-hydroxymethyl-dihydropterin pyrophosphokinase (HPPK2), EC 2.7.6.3
   6-hydroxymethyl dihydropterin + ATP => 6-hydroxymethyl-dihydropterin pyrophosphate + AMP + H+  (cytosol)
   Genes: 698737.3.peg.2319

24. Meso-diaminopimelate D-dehydrogenase (DAPMDH), EC 1.4.1.16
   meso-2,6-Diaminoheptanedioate + H2O + NADP+ <=> H+ + L-2-Amino-6-oxopimelate + NADPH + Ammonium  (cytosol)
   Genes: 698737.3.1431.peg

25. Dihydroneopterin triphosphate pyrophosphatase (DNTPPA), EC 3.6.1.-
   7,8-dihydroneopterin 3-triphosphate(4-) + H2O => Dihydroneopterin monophosphate + H+ + Diphosphate  (cytosol)

26. Dihydroneopterin monophosphate dephosphorylase (DNMPPA), EC 3.6.1.-
   Dihydroneopterin monophosphate + H2O => Dihydroneopterin + phosphate  (cytosol)

27. 5-Formethyltetrahydrofolate Cyclo-Ligase (FTHFCL), EC 6.3.3.2
   5-formyltetrahydrofolate(2-) + ATP => ADP + 5,10-Methenyltetrahydrofolate + phosphate  (cytosol)
   Genes: g.3016.peg.796

28. GTP 7, 8-8, 9-Dihydrolase (r0120), EC 3.5.4.16
   GTP + H2O => Formamidopyrimidine nucleoside triphosphate  (cytosol)
   Genes: g.3016.peg.1669

29. Formamidopyrimidine Nucleoside Triphosphate 7, 8-8, 9-Dihydrolase (r0775), EC 3.5.4.16
   Formamidopyrimidine nucleoside triphosphate + H2O => 2,5-Diaminopyrimidine nucleoside triphosphate + Formate + H+  (cytosol)
   Genes: g.3016.peg.1669

30. GTP 7, 8-8, 9-Dihydrolase (r0777), EC 3.5.4.16
   2,5-Diaminopyrimidine nucleoside triphosphate => 2,5-Diamino-6-(5-triphosphoryl-3,4-trihydroxy-2-oxopentyl)- amino-4-oxopyrimidine  (cytosol)
   Genes: g.3016.peg.1669

31. 2-Amino-4-Hydroxy-6- (Erythro-1, 2, 3-Trihydroxypropyl) Dihydropteridine Triphosphate 7, 8-8, 9-Dihydrolase (r0708), EC 3.5.4.16
   7,8-dihydroneopterin 3-triphosphate(4-) + H2O => 2,5-Diamino-6-(5-triphosphoryl-3,4-trihydroxy-2-oxopentyl)- amino-4-oxopyrimidine  (cytosol)
   Genes: g.3016.peg.1669

Genes: 698737.3.2061.peg, 698737.3.2062_22.peg, 698737.3.2063_21.peg, g.3016.peg.1883, 698737.3.1431.peg, g.3016.peg.4, 698737.3.1457_12.peg, 698737.3.1204_11_19.peg, 698737.3.2320_7.peg, 698737.3.peg.2320, g.3016.peg.1281, 698737.3.peg.2321, 698737.3.2321.peg, g.3016.peg.495, 698737.3.peg.1204, g.3016.peg.320, g.3016.peg.796, g.3016.peg.799, g.3016.peg.427, 698737.3.2319.peg, 698737.3.peg.2319, g.3016.peg.1770, g.3016.peg.152, g.3016.peg.1669